One subsystem of Sulfurospirillum_0 (cgj-tang/MAMBO_MCMC_run), a genome-scale metabolic model of Sulfurospirillum deleyianum DSM 6946: 33 reactions and 31 genes.
The model file names no subsystems; reactions are grouped by the subsystem or pathway that their identifiers have in BiGG, VMH, KEGG or MetaCyc, so a group may be only a fragment of its pathway.

1. Cytosine aminohydrolase, EC 3.5.4.1
   H2O + H+ + Cytosine -> NH3 + Uracil  (cytosol_0)
   Genes: fig|525898.7.peg.1506

2. uracil hydro lyase adding D ribose 5 phosphatepseudouridine 5 phosphate forming, EC 3.2.-.-, 4.2.1.70
   Uracil + ribose-5-phosphate -> H2O + Pseudouridine 5'-phosphate  (cytosol_0)
   Genes: ((fig|525898.7.peg.1146) and (fig|525898.7.peg.1653)) or unknown genes and ((fig|525898.7.peg.67) or (fig|525898.7.peg.1547)) and unknown gene and ((fig|525898.7.peg.1673) or (fig|525898.7.peg.650)))

3. UMP diphosphate phospho alpha D ribosyltransferase, EC 2.4.2.9
   Uracil + PRPP -> PPi + H+ + UMP  (cytosol_0)
   Genes: (fig|525898.7.peg.2222) and unknown gene

4. ATP UMP phosphotransferase, EC 2.7.4.14, 2.7.4.22, 2.7.4.4
   ATP + H+ + UMP <-> ADP + UDP  (cytosol_0)
   Genes: (fig|525898.7.peg.663) or (fig|525898.7.peg.417)

5. Orotidine 5 phosphate diphosphate phospho alpha D ribosyl transferase, EC 2.4.2.10
   PRPP + Orotate -> PPi + H+ + Orotidylic acid  (cytosol_0)
   Genes: (fig|525898.7.peg.2310) or (fig|525898.7.peg.177)

6. orotidine 5 phosphate carboxy lyase UMP forming, EC 4.1.1.23
   H+ + Orotidylic acid -> CO2 + UMP  (cytosol_0)
   Genes: fig|525898.7.peg.1768

7. (S)-Dihydroorotate amidohydrolase, EC 3.5.2.3
   H2O + S-Dihydroorotate <-> H+ + N-Carbamoyl-L-aspartate  (cytosol_0)
   Genes: fig|525898.7.peg.329

8. 5-Methylcytosine aminohydrolase, EC 3.5.4.1
   H2O + H+ + 5-Methylcytosine -> NH3 + Thymine  (cytosol_0)
   Genes: fig|525898.7.peg.1506

9. P1 P4 bis5 uridyl tetraphosphate uridylohydrolase, EC 3.6.1.17
   H2O + UppppU -> UTP + H+ + UMP  (cytosol_0)
   Genes: fig|525898.7.peg.1325

10. UTP L glutamine amido ligase ADP forming, EC 6.3.4.2
   H2O + ATP + L-Glutamine + UTP -> ADP + Phosphate + L-Glutamate + CTP + 2 H+  (cytosol_0)
   Genes: (fig|525898.7.peg.47) or (fig|525898.7.peg.1043)

11. 2 Deoxyuridine 5 triphosphate oxydized thioredoxin 2 oxidoreductase, EC 1.17.4.2
   CTP + trdrd -> H2O + dCTP + trdox  (cytosol_0)
   Genes: fig|525898.7.peg.54

12. ATP dCDP phosphotransferase, EC 2.7.4.6
   ATP + dCDP <-> ADP + dCTP  (cytosol_0)
   Genes: fig|525898.7.peg.228

13. dCTP aminohydrolase, EC 3.5.4.13
   H2O + H+ + dCTP -> NH3 + dUTP  (cytosol_0)
   Genes: fig|525898.7.peg.2228

14. ATP dUDP phosphotransferase, EC 2.7.4.6
   ATP + dUDP <-> ADP + dUTP  (cytosol_0)
   Genes: fig|525898.7.peg.228

15. dUTP nucleotidohydrolase, EC 3.6.1.19, 3.6.1.23
   H2O + dUTP -> PPi + 2 H+ + dUMP  (cytosol_0)
   Genes: fig|525898.7.peg.2052

16. ATP dUMP phosphotransferase, EC 2.7.4.4, 2.7.4.9
   ATP + H+ + dUMP <-> ADP + dUDP  (cytosol_0)
   Genes: fig|525898.7.peg.417

17. 2 Deoxyuridine 5 monophosphate phosphohydrolase, EC 3.1.3.5
   H2O + dUMP -> Phosphate + Deoxyuridine  (cytosol_0)
   Genes: fig|525898.7.peg.202

18. 5,10-Methylenetetrahydrofolate:dUMP C-methyltransferase, EC 2.1.1.45
   5-10-Methylenetetrahydrofolate + dUMP -> dTMP + Dihydrofolate  (cytosol_0)
   Genes: unknown gene

19. ATP:dTMP phosphotransferase, EC 2.7.4.12, 2.7.4.13, 2.7.4.9
   ATP + H+ + dTMP <-> ADP + dTDP  (cytosol_0)
   Genes: fig|525898.7.peg.1306

20. ATP dTDP phosphotransferase, EC 2.7.4.6
   ATP + dTDP <-> ADP + TTP  (cytosol_0)
   Genes: fig|525898.7.peg.228

21. NADPH oxidized thioredoxin oxidoreductase, EC 1.6.4.5, 1.8.1.9
   NADPH + H+ + trdox <-> NADP + trdrd  (cytosol_0)
   Genes: (fig|525898.7.peg.1331) or (fig|525898.7.peg.175)

22. 2 Deoxyuridine 5 triphosphate oxydized thioredoxin 2 oxidoreductase, EC 1.17.4.2
   UTP + trdrd -> H2O + dUTP + trdox  (cytosol_0)
   Genes: fig|525898.7.peg.54

23. 2'-Deoxycytidine diphosphate:oxidized-thioredoxin 2'-oxidoreductase, EC 1.17.4.1
   CDP + trdrd -> H2O + dCDP + trdox  (cytosol_0)
   Genes: (fig|525898.7.peg.51) or (fig|525898.7.peg.56)

24. 2 Deoxyuridine 5 diphosphate oxidized thioredoxin 2 oxidoreductase, EC 1.17.4.1
   UDP + trdrd -> H2O + dUDP + trdox  (cytosol_0)
   Genes: (fig|525898.7.peg.51) or (fig|525898.7.peg.56)

25. UTP:ammonia ligase(ADP-forming), EC 6.3.4.2
   ATP + NH3 + UTP <-> ADP + Phosphate + CTP + 2 H+  (cytosol_0)
   Genes: (fig|525898.7.peg.47) or (fig|525898.7.peg.1043)

26. CTP aminohydrolase, EC 3.5.4.13
   H2O + CTP + H+ -> NH3 + UTP  (cytosol_0)
   Genes: fig|525898.7.peg.2228

27. ATP UDP phosphotransferase, EC 2.7.4.6
   ATP + UDP <-> ADP + UTP  (cytosol_0)
   Genes: fig|525898.7.peg.228

28. ATP CDP phosphotransferase, EC 2.7.4.6
   ATP + CDP <-> ADP + CTP  (cytosol_0)
   Genes: fig|525898.7.peg.228

29. hydrogen carbonate L glutamine amido ligase ADP forming carbamate phosphorylating, EC 6.3.5.5
   H2O + 2 ATP + L-Glutamine + H2CO3 -> 2 ADP + Phosphate + L-Glutamate + 2 H+ + Carbamoylphosphate  (cytosol_0)
   Genes: (fig|525898.7.peg.1944) and (fig|525898.7.peg.192)

30. Carbamoyl-phosphate:L-aspartate carbamoyltransferase, EC 2.1.3.2
   L-Aspartate + Carbamoylphosphate -> Phosphate + H+ + N-Carbamoyl-L-aspartate  (cytosol_0)
   Genes: fig|525898.7.peg.330

31. Deoxycytidine aminohydrolase, EC 3.5.4.14, 3.5.4.5
   H2O + H+ + Deoxycytidine -> NH3 + Deoxyuridine  (cytosol_0)
   Genes: fig|525898.7.peg.858

32. Cytidine aminohydrolase, EC 3.5.4.5
   H2O + H+ + Cytidine -> NH3 + Uridine  (cytosol_0)
   Genes: fig|525898.7.peg.858

33. ATP:CMP phosphotransferase, EC 2.7.4.14, 2.7.4.25
   ATP + CMP + H+ -> ADP + CDP  (cytosol_0)
   Genes: unknown gene

Subsystem: Pyrimidine metabolism